Cardiolipin Biosynthesis CL(i-13:0/i-15:0/i-21:0/a-25:0)[rac] (PW598600)

Organism: Bos taurus
Category: Metabolic
Propagated by homology from PW449545

Reactions among these elements
1. Dihydroxyacetone phosphate + NADH => Glycerol 3-phosphate + NAD; catalyst: Glycerol-3-phosphate dehydrogenase [NAD(+)], cytoplasmic (GPD1)
2. Isotridecanoyl-CoA + Glycerol 3-phosphate => Coenzyme A + LysoPA(i-13:0/0:0); catalyst: Glycerol-3-phosphate acyltransferase
3. LysoPA(i-13:0/0:0) + Isopentadecanoyl-CoA => PA(i-13:0/i-15:0) + Coenzyme A; catalyst: 1-Acyl-sn-glycerol-3-phosphate acyltransferase epsilon
4. Cytidine triphosphate + PA(i-13:0/i-15:0) => Pyrophosphate + CDP-DG(i-13:0/i-15:0); catalyst: Phosphatidate cytidylyltransferase 2
5. CDP-DG(i-13:0/i-15:0) + Glycerol 3-phosphate => PGP(i-13:0/i-15:0) + Cytidine monophosphate; catalyst: CDP-diacylglycerol--glycerol-3-phosphate 3-phosphatidyltransferase, mitochondrial

Proteins
Glycerol-3-phosphate dehydrogenase [NAD(+)], cytoplasmic (GPD1, Q5EA88); Glycerol-3-phosphate dehydrogenase [NAD(+)], cytoplasmic (GPD1, Q2HJE6); Phosphatidate cytidylyltransferase 2 (CDS2, A0JNC1); CDP-diacylglycerol--glycerol-3-phosphate 3-phosphatidyltransferase, mitochondrial (PGS1, Q2KJ28); Glycerol-3-phosphate acyltransferase; 1-Acyl-sn-glycerol-3-phosphate acyltransferase epsilon; Phosphatidylglycerophosphatase and protein-tyrosine phosphatase 1; Cardiolipin synthase

Genes in the diagram
GPAM, AGPAT4, PTPMT1, CRLS1

Metabolites
CDP-DG(i-13:0/i-15:0); CDP-DG(i-21:0/a-25:0); Coenzyme A; Cytidine monophosphate; Cytidine triphosphate; Dihydroxyacetone phosphate; Glycerol 3-phosphate; Hydrogen Ion; Isopentadecanoyl-CoA; Isotridecanoyl-CoA; LysoPA(i-13:0/0:0); NAD; NADH; PA(i-13:0/i-15:0); PG(16:0/16:0); PGP(i-13:0/i-15:0); Phosphate; Pyrophosphate; Water

Description
Cardiolipin (CL) is an important component of the inner mitochondrial membrane where it constitutes about 20% of the total lipid composition. It is essential for the optimal function of numerous enzymes that are involved in mitochondrial energy metabolism (Wikipedia). Cardiolipin biosynthesis occurs mainly in the mitochondria, but there also exists an alternative synthesis route for CDP-diacylglycerol that takes place in the endoplasmic reticulum. This second route may supplement this pathway. All membrane-localized enzymes are coloured dark green in the image. First, dihydroxyacetone phosphate (or glycerone phosphate) from glycolysis is used by the cytosolic enzyme glycerol-3-phosphate dehydrogenase [NAD(+)] to synthesize sn-glycerol 3-phosphate. Second, the mitochondrial outer membrane enzyme glycerol-3-phosphate acyltransferase esterifies an acyl-group to the sn-1 position of sn-glycerol 3-phosphate to form 1-acyl-sn-glycerol 3-phosphate (lysophosphatidic acid or LPA). Third, the enzyme 1-acyl-sn-glycerol-3-phosphate acyltransferase converts LPA into phosphatidic acid (PA or 1,2-diacyl-sn-glycerol 3-phosphate) by esterifying an acyl-group to the sn-2 position of the glycerol backbone. PA is then transferred to the inner mitochondrial membrane to continue cardiolipin synthesis. Fourth, magnesium-dependent phosphatidate cytidylyltransferase catalyzes the conversion of PA into CDP-diacylglycerol. Fifth, CDP-diacylglycerol--glycerol-3-phosphate 3-phosphatidyltransferase synthesizes phosphatidylglycerophosphate (PGP). Sixth, phosphatidylglycerophosphatase and protein-tyrosine phosphatase dephosphorylates PGP to form phosphatidylglycerol (PG). Last, cardiolipin synthase catalyzes the synthesis of cardiolipin by transferring a phosphatidyl group from a second CDP-diacylglycerol to PG. It requires a divalent metal cation cofactor.